ATP-driven transport in an organism or community that the file does not name
Subsystem of SRR9205890.asm1 (Gibbons-Lab/2021_microbiome_course_data), a genome-scale metabolic model of an organism or community that the file does not name. It holds 10 reactions and 5 genes.
The model file names no subsystems; reactions are grouped by the subsystem or pathway that their identifiers have in BiGG, VMH, KEGG or MetaCyc, so a group may be only a fragment of its pathway.

1. L-arginine transport via ABC system, EC 3.6.3.21
   L-Arginine [extracellular space] + ATP [cytosol] + H2O [cytosol] -> ADP [cytosol] + L-Arginine [cytosol] + H+ [cytosol] + Phosphate [cytosol]
   Genes: k141_26_558 or k141_35_117 or k141_35_21
   Rhea 29879, 29880; MetaNetX MNXR95952

2. L-asparagine transport via ABC system
   L-Asparagine [extracellular space] + ATP [cytosol] + H2O [cytosol] -> ADP [cytosol] + L-Asparagine [cytosol] + H+ [cytosol] + Phosphate [cytosol]
   Genes: k141_26_558 or k141_35_21
   MetaNetX MNXR96065

3. Glycine transport via ABC system
   ATP [cytosol] + Glycine [extracellular space] + H2O [cytosol] -> ADP [cytosol] + Glycine [cytosol] + H+ [cytosol] + Phosphate [cytosol]
   Genes: k141_26_558 or k141_35_21
   MetaNetX MNXR100367

4. L-lysine transport via ABC system, EC 3.6.3.21
   ATP [cytosol] + H2O [cytosol] + L-Lysine [extracellular space] -> ADP [cytosol] + H+ [cytosol] + L-Lysine [cytosol] + Phosphate [cytosol]
   Genes: k141_26_558 or k141_35_21
   Rhea 29887, 29888; MetaNetX MNXR101265

5. NAabc
   ATP [cytosol] + H2O [cytosol] + Sodium [extracellular space] -> ADP [cytosol] + H+ [cytosol] + Sodium [cytosol] + Phosphate [cytosol]
   Genes: k141_11_104

6. PHEabc
   ATP [cytosol] + H2O [cytosol] + L-Phenylalanine [extracellular space] -> ADP [cytosol] + H+ [cytosol] + L-Phenylalanine [cytosol] + Phosphate [cytosol]
   Genes: k141_26_558 or k141_35_21

7. L-serine transport via ABC system
   ATP [cytosol] + H2O [cytosol] + L-Serine [extracellular space] -> ADP [cytosol] + H+ [cytosol] + Phosphate [cytosol] + L-Serine [cytosol]
   Genes: k141_26_558 or k141_35_21
   MetaNetX MNXR104351

8. L-threonine transport via ABC system
   ATP [cytosol] + H2O [cytosol] + L-Threonine [extracellular space] -> ADP [cytosol] + H+ [cytosol] + Phosphate [cytosol] + L-Threonine [cytosol]
   Genes: k141_26_558 or k141_35_21 or k141_53_60
   MetaNetX MNXR104849

9. TRPabc
   ATP [cytosol] + H2O [cytosol] + L-Tryptophan [extracellular space] -> ADP [cytosol] + H+ [cytosol] + Phosphate [cytosol] + L-Tryptophan [cytosol]
   Genes: k141_26_558 or k141_35_21

10. TYRabc
   ATP [cytosol] + H2O [cytosol] + L-Tyrosine [extracellular space] -> ADP [cytosol] + H+ [cytosol] + Phosphate [cytosol] + L-Tyrosine [cytosol]
   Genes: k141_26_558 or k141_35_21